A KEGG organism pathway
Organism: Bacillaceae bacterium IKA-2 (Prokaryotes > Bacteria > Bacilli > unclassified Bacillaceae)
Genes are placed on KEGG's reference pathway by orthology. The organism may not use every step.
Only part of this genome's gene assignments is listed here. (part 2 of 2)

Further reactions
  Acetyl-CoA <=> Malonyl-CoA. ATP + Acetyl-CoA + HCO3- <=> ADP + Orthophosphate + Malonyl-CoA (R00742, EC 6.4.1.2). Catalysed by acetyl-CoA carboxylase carboxyl transferase subunit beta: accD (RJD24_16515).
  Acetaldehyde <=> Acetate. Acetaldehyde + NAD+ + H2O <=> Acetate + NADH + H+ (R00710, EC 1.2.1.3). Catalysed by aldehyde dehydrogenase (NAD+): RJD24_17300.
  cis-beta-D-Glucosyl-2-hydroxycinnamate <=> cis-2-Hydroxycinnamate. cis-beta-D-Glucosyl-2-hydroxycinnamate + H2O <=> cis-2-Hydroxycinnamate + D-Glucose (R04998, EC 3.2.1.21). Catalysed by beta-glucosidase: bglX (RJD24_14560); beta-glucosidase: RJD24_08960.
  Malonyl-CoA <=> Dodecanoyl-[acyl-carrier protein]. Malonyl-CoA + Acetyl-CoA <=> Dodecanoyl-[acyl-carrier protein] (R11671). Catalysed by 3-oxoacyl-[acyl-carrier protein] reductase: RJD24_09695, RJD24_13060, fabG (RJD24_19105); enoyl-[acyl-carrier protein] reductase I: fabI (RJD24_14860); [acyl-carrier-protein] S-malonyltransferase: fabD.
  Oxaloacetate <=> Phosphoenolpyruvate. ATP + Oxaloacetate <=> ADP + Phosphoenolpyruvate + CO2 (R00341, EC 4.1.1.49). Catalysed by phosphoenolpyruvate carboxykinase (ATP): pckA (RJD24_10170), pckA (RJD24_17100).
  Pyruvate <=> Phosphoenolpyruvate. ATP + Pyruvate + H2O <=> AMP + Phosphoenolpyruvate + Orthophosphate (R00199, EC 2.7.9.2). Catalysed by pyruvate, water dikinase: ppsA (RJD24_06745).
  Pyruvate <=> Phosphoenolpyruvate. ATP + Pyruvate <=> ADP + Phosphoenolpyruvate (R00200, EC 2.7.1.40). Catalysed by pyruvate kinase: pyk (RJD24_16500).
  Pyruvate <=> Acetyl-CoA. Pyruvate + CoA + NAD+ <=> Acetyl-CoA + CO2 + NADH + H+ (R00209, EC 1.2.1.104). Catalysed by pyruvate dehydrogenase E1 component subunit alpha: pdhA (RJD24_14275); dihydrolipoyl dehydrogenase: lpdA; pyruvate dehydrogenase E2 component (dihydrolipoyllysine-residue acetyltransferase): RJD24_14265.
  Pyruvate <=> Acetyl-CoA. 2 Reduced ferredoxin + Acetyl-CoA + CO2 + 2 H+ <=> 2 Oxidized ferredoxin + Pyruvate + CoA (R01196, EC 1.2.7.11). Catalysed by 2-oxoglutarate/2-oxoacid ferredoxin oxidoreductase subunit beta: RJD24_12740.
  Sinapyl alcohol <=> Syringyl lignin (R03919, EC 1.11.1.21). Catalysed by catalase-peroxidase: katG (RJD24_20790).
  L-Tyrosine <=> 3-(4-Hydroxyphenyl)pyruvate. L-Tyrosine + 2-Oxoglutarate <=> 3-(4-Hydroxyphenyl)pyruvate + L-Glutamate (R00734, EC 2.6.1.9). Catalysed by histidinol-phosphate aminotransferase: hisC.
  Coniferyl alcohol <=> Guaiacyl lignin (R02596, EC 1.11.1.21). Catalysed by catalase-peroxidase: katG.
  4-Coumaryl alcohol <=> p-Hydroxyphenyl lignin (R04007, EC 1.11.1.21). Catalysed by catalase-peroxidase: katG.
  Dimethylallyl diphosphate <=> tRNA containing 6-isopentenyladenosine. Dimethylallyl diphosphate + tRNA adenine <=> Diphosphate + tRNA containing 6-isopentenyladenosine (R01122, EC 2.5.1.75). Catalysed by tRNA dimethylallyltransferase: miaA (RJD24_12945).
  Dimethylallyl diphosphate <=> 1-Hydroxy-2-methyl-2-butenyl 4-diphosphate. Dimethylallyl diphosphate + 2 Oxidized ferredoxin + H2O <=> 1-Hydroxy-2-methyl-2-butenyl 4-diphosphate + 2 Reduced ferredoxin + 2 H+ (R08210, EC 1.17.7.4). Catalysed by 4-hydroxy-3-methylbut-2-en-1-yl diphosphate reductase: RJD24_04540.
  3-[(1-Carboxyvinyl)oxy]benzoate <=> 6-Amino-6-deoxyfutalosine. S-Adenosyl-L-methionine + 3-[(1-Carboxyvinyl)oxy]benzoate + H2O <=> 6-Amino-6-deoxyfutalosine + L-Methionine + HCO3- (R10667, EC 2.5.1.120). Catalysed by aminodeoxyfutalosine synthase: mqnE (RJD24_18290).
  Dehypoxanthine futalosine <=> Cyclic dehypoxanthine futalosine. Dehypoxanthine futalosine + S-Adenosyl-L-methionine <=> Cyclic dehypoxanthine futalosine + 5'-Deoxyadenosine + L-Methionine (R08588, EC 1.21.98.1). Catalysed by cyclic dehypoxanthinyl futalosine synthase: mqnC (RJD24_16390).
  Cyclic dehypoxanthine futalosine <=> 1,4-Dihydroxy-6-naphthoate. Cyclic dehypoxanthine futalosine <=> 1,4-Dihydroxy-6-naphthoate + Glycerone (R08589, EC 4.1.99.29). Catalysed by 5,8-dihydroxy-2-naphthoate synthase: RJD24_20690.
  Menaquinone <=> Menaquinol. Menaquinone + H+ + NADH <=> Menaquinol + NAD+ (R02964, EC 1.6.5.2). Catalysed by NAD(P)H dehydrogenase (quinone): wrbA (RJD24_11390).
  Phylloquinol <=> Phylloquinone. Phylloquinone + NADH + H+ <=> Phylloquinol + NAD+ (R03816, EC 1.6.5.2). Catalysed by NAD(P)H dehydrogenase (quinone): wrbA.
  L-Valine <=> 3-Methyl-2-oxobutanoic acid. L-Valine + H2O + NAD+ <=> 3-Methyl-2-oxobutanoic acid + Ammonia + NADH + H+ (R01434, EC 1.4.1.9). Catalysed by leucine dehydrogenase: bcd (RJD24_05195).
  L-Isoleucine <=> (S)-3-Methyl-2-oxopentanoic acid. L-Isoleucine + NAD+ + H2O <=> (S)-3-Methyl-2-oxopentanoic acid + Ammonia + NADH + H+ (R02196, EC 1.4.1.9). Catalysed by leucine dehydrogenase: bcd.
  2-Oxoglutarate <=> Succinyl-CoA. 2 Reduced ferredoxin + Succinyl-CoA + CO2 + 2 H+ <=> 2 Oxidized ferredoxin + 2-Oxoglutarate + CoA (R01197, EC 1.2.7.11, 1.2.7.3). Catalysed by 2-oxoglutarate/2-oxoacid ferredoxin oxidoreductase subunit beta: RJD24_12740.
  2-Oxoglutarate <=> Succinyl-CoA. 2-Oxoglutarate + CoA + NAD+ <=> Succinyl-CoA + CO2 + NADH + H+ (R08549, EC 1.2.1.105). Catalysed by dihydrolipoyl dehydrogenase: lpdA; 2-oxoglutarate dehydrogenase E2 component (dihydrolipoamide succinyltransferase): odhB (RJD24_20660).
  L-Glutamate <=> L-Glutamyl 5-phosphate. ATP + L-Glutamate <=> ADP + L-Glutamyl 5-phosphate (R00239, EC 2.7.2.11). Catalysed by glutamate 5-kinase: proB (RJD24_04995), proB (RJD24_05435).
  N-Acetyl-L-glutamate <=> N-Acetyl-L-glutamate 5-phosphate. ATP + N-Acetyl-L-glutamate <=> ADP + N-Acetyl-L-glutamate 5-phosphate (R02649, EC 2.7.2.8). Catalysed by acetylglutamate kinase: argB (RJD24_15150).
  L-Glutamate + L-Aspartate 4-semialdehyde <=> 2-Oxoglutarate + L-2,4-Diaminobutanoate (R06977, EC 2.6.1.76). Catalysed by diaminobutyrate-2-oxoglutarate transaminase: ectB (RJD24_20470).
  Uroporphyrinogen I <=> Coproporphyrinogen I. Uroporphyrinogen I <=> Coproporphyrinogen I + 4 CO2 (R04972, EC 4.1.1.37). Catalysed by uroporphyrinogen decarboxylase: hemE.
  Coproporphyrinogen III <=> Coproporphyrin III. Coproporphyrinogen III + 3 Oxygen <=> Coproporphyrin III + 3 Hydrogen peroxide (R04178, EC 1.3.3.15). Catalysed by protoporphyrinogen/coproporphyrinogen III oxidase: hemY.
  Heme <=> Heme O. Heme + H2O + trans,trans-Farnesyl diphosphate <=> Heme O + Diphosphate (R07411, EC 2.5.1.141). Catalysed by heme o synthase: cyoE (RJD24_14135), cyoE (RJD24_17695).
  3-Phospho-D-glycerate <=> 3-Phosphonooxypyruvate. 3-Phospho-D-glycerate + NAD+ <=> 3-Phosphonooxypyruvate + NADH + H+ (R01513, EC 1.1.1.95). Catalysed by D-3-phosphoglycerate dehydrogenase / 2-oxoglutarate reductase: serA (RJD24_06015), RJD24_07730, RJD24_17795.
  L-Serine <=> Pyruvate. L-Serine <=> Pyruvate + Ammonia (R00220, EC 4.3.1.19). Catalysed by threonine dehydratase: ilvA (RJD24_11825).
  L-Serine <=> O-Phospho-L-serine. O-Phospho-L-serine + H2O <=> L-Serine + Orthophosphate (R00582, EC 3.1.3.3). Catalysed by phosphoserine phosphatase: RJD24_05990.
  O-Phospho-L-serine <=> 3-Phosphonooxypyruvate. O-Phospho-L-serine + 2-Oxoglutarate <=> 3-Phosphonooxypyruvate + L-Glutamate (R04173, EC 2.6.1.52). Catalysed by phosphoserine aminotransferase: serC (RJD24_03660).
  L-Cystathionine <=> L-Homocysteine. L-Cystathionine + H2O <=> L-Homocysteine + Ammonia + Pyruvate (R01286, EC 4.4.1.13). Catalysed by cysteine-S-conjugate beta-lyase: metC (RJD24_06115).
  L-Homocysteine <=> L-Methionine. 5-Methyltetrahydrofolate + L-Homocysteine <=> Tetrahydrofolate + L-Methionine (R00946, EC 2.1.1.13). Catalysed by 5-methyltetrahydrofolate--homocysteine methyltransferase: metH (RJD24_06125).
  2-(2'-Methylthio)ethylmalic acid <=> 3-(2'-Methylthio)ethylmalic acid (R08620, EC 4.2.1.170). Catalysed by 3-isopropylmalate/(R)-2-methylmalate dehydratase large subunit: leuC.
  2-Phospho-D-glycerate <=> Phosphoenolpyruvate. 2-Phospho-D-glycerate <=> Phosphoenolpyruvate + H2O (R00658, EC 4.2.1.11). Catalysed by enolase 1/2/3: eno (RJD24_19185).
  2-Phospho-D-glycerate <=> 3-Phospho-D-glycerate (R01518, EC 5.4.2.12). Catalysed by 2,3-bisphosphoglycerate-independent phosphoglycerate mutase: gpmI (RJD24_19195).
  Ammonia <=> L-Glutamine. L-Glutamine + H2O <=> L-Glutamate + Ammonia (R00256, EC 3.5.1.2). Catalysed by glutaminase: glsA (RJD24_14160); phosphoribosylformylglycinamidine synthase subunit PurQ / glutaminase: purQ (RJD24_21205).
  L-Proline <=> (S)-1-Pyrroline-5-carboxylate. L-Proline + NAD+ <=> (S)-1-Pyrroline-5-carboxylate + NADH + H+ (R01248, EC 1.5.1.2). Catalysed by pyrroline-5-carboxylate reductase: proC (RJD24_04990), proC (RJD24_05425), proC (RJD24_07045).
  L-Proline <=> (S)-1-Pyrroline-5-carboxylate. L-Proline + NADP+ <=> (S)-1-Pyrroline-5-carboxylate + NADPH + H+ (R01251, EC 1.5.1.2). Catalysed by pyrroline-5-carboxylate reductase: proC.
  ATP + Glycerol <=> ADP + sn-Glycerol 3-phosphate (R00847, EC 2.7.1.30). Catalysed by glycerol kinase: glpK (RJD24_03200).
  Links D-Glyceraldehyde and D-Glycerate. D-Glyceraldehyde + NAD+ + H2O <=> D-Glycerate + NADH + H+ (R01752, EC 1.2.1.3). Catalysed by aldehyde dehydrogenase (NAD+): RJD24_17300.
  CDP-diacylglycerol <=> Phosphatidylserine. CDP-diacylglycerol + L-Serine <=> CMP + Phosphatidylserine (R01800, EC 2.7.8.8). Catalysed by CDP-diacylglycerol---serine O-phosphatidyltransferase: pssA (RJD24_07195).
  ADP <=> ATP. ATP + NDP <=> ADP + Nucleoside triphosphate (R00331, EC 2.7.4.6). Catalysed by nucleoside-diphosphate kinase: ndk (RJD24_06260).
  N-Acetyl-L-glutamate 5-semialdehyde <=> N-Acetyl-L-glutamate 5-phosphate. N-Acetyl-L-glutamate 5-semialdehyde + Orthophosphate + NADP+ <=> N-Acetyl-L-glutamate 5-phosphate + NADPH + H+ (R03443, EC 1.2.1.38). Catalysed by N-acetyl-gamma-glutamyl-phosphate reductase: argC (RJD24_15160).
  S-Adenosylmethioninamine + Putrescine <=> Spermidine. S-Adenosylmethioninamine + Putrescine <=> 5'-Methylthioadenosine + Spermidine (R01920, EC 2.5.1.16). Catalysed by spermidine synthase: speE (RJD24_01945).
  sn-Glycerol 3-phosphate <=> 1-Acyl-sn-glycerol 3-phosphate. Acyl phosphate + sn-Glycerol 3-phosphate <=> 1-Acyl-sn-glycerol 3-phosphate + Orthophosphate (R12241, EC 2.3.1.275). Catalysed by acyl phosphate:glycerol-3-phosphate acyltransferase: plsY (RJD24_06180).
  D-Ribulose 5-phosphate <=> D-Xylulose 5-phosphate (R01529, EC 5.1.3.1). Catalysed by ribulose-phosphate 3-epimerase: rpe (RJD24_13675).
  D-Fructose 6-phosphate <=> D-Fructose 1,6-bisphosphate. ATP + D-Fructose 6-phosphate <=> ADP + D-Fructose 1,6-bisphosphate (R00756, EC 2.7.1.11). Catalysed by 6-phosphofructokinase 1: pfkA (RJD24_16505).
  D-Glyceraldehyde 3-phosphate <=> Glycerone phosphate (R01015, EC 5.3.1.1). Catalysed by triosephosphate isomerase (TIM): tpiA (RJD24_19200).
  D-Glyceraldehyde 3-phosphate <=> 3-Phospho-D-glyceroyl phosphate. D-Glyceraldehyde 3-phosphate + Orthophosphate + NAD+ <=> 3-Phospho-D-glyceroyl phosphate + NADH + H+ (R01061, EC 1.2.1.12). Catalysed by glyceraldehyde 3-phosphate dehydrogenase (phosphorylating): gap (RJD24_19210).
  D-Glyceraldehyde 3-phosphate + D-Fructose 6-phosphate <=> D-Erythrose 4-phosphate + D-Xylulose 5-phosphate. D-Fructose 6-phosphate + D-Glyceraldehyde 3-phosphate <=> D-Erythrose 4-phosphate + D-Xylulose 5-phosphate (R01067, EC 2.2.1.1). Catalysed by transketolase: tkt (RJD24_12870).
  D-Glyceraldehyde 3-phosphate + Sedoheptulose 7-phosphate <=> D-Xylulose 5-phosphate + D-Ribose 5-phosphate. Sedoheptulose 7-phosphate + D-Glyceraldehyde 3-phosphate <=> D-Ribose 5-phosphate + D-Xylulose 5-phosphate (R01641, EC 2.2.1.1). Catalysed by transketolase: tkt.
  D-Ribose 5-phosphate <=> D-Ribulose 5-phosphate (R01056, EC 5.3.1.6). Catalysed by ribose 5-phosphate isomerase B: rpiB (RJD24_02110).
  D-Glyceraldehyde 3-phosphate + Sedoheptulose 7-phosphate <=> D-Erythrose 4-phosphate + D-Fructose 6-phosphate. Sedoheptulose 7-phosphate + D-Glyceraldehyde 3-phosphate <=> D-Erythrose 4-phosphate + D-Fructose 6-phosphate (R08575, EC 2.2.1.2). Catalysed by transaldolase: fsa (RJD24_02035), fsa (RJD24_20010).
  D-Fructose 6-phosphate <=> D-Fructose 1,6-bisphosphate. D-Fructose 1,6-bisphosphate + H2O <=> D-Fructose 6-phosphate + Orthophosphate (R00762, EC 3.1.3.11). Catalysed by fructose-1,6-bisphosphatase II: glpX (RJD24_02045), glpX (RJD24_18360).
  2-Oxoadipate <=> Glutaryl-CoA. 2-Oxoadipate + CoA + NAD+ <=> Glutaryl-CoA + CO2 + NADH + H+ (R01933, EC 1.2.1.-). Catalysed by dihydrolipoyl dehydrogenase: lpdA; 2-oxoglutarate dehydrogenase E2 component (dihydrolipoamide succinyltransferase): odhB.
  Indole <=> L-Tryptophan. L-Serine + Indole <=> L-Tryptophan + H2O (R00674, EC 4.2.1.20). Catalysed by tryptophan synthase alpha chain: trpA.
  S-Adenosyl-L-methionine <=> S-Adenosylmethioninamine. S-Adenosyl-L-methionine + H+ <=> S-Adenosylmethioninamine + CO2 (R00178, EC 4.1.1.50). Catalysed by S-adenosylmethionine decarboxylase: speD (RJD24_09960), speD (RJD24_16415), speD (RJD24_17045).
  2,3,4,5-Tetrahydrodipicolinate <=> N-Acetyl-L-2-amino-6-oxopimelate. 2,3,4,5-Tetrahydrodipicolinate + Acetyl-CoA + H2O <=> N-Acetyl-L-2-amino-6-oxopimelate + CoA (R04364, EC 2.3.1.89). Catalysed by tetrahydrodipicolinate N-acetyltransferase: dapD (RJD24_14325).
  L-Arginine <=> Urea + L-Ornithine. L-Arginine + H2O <=> L-Ornithine + Urea (R00551, EC 3.5.3.1). Catalysed by arginase: rocF (RJD24_16995).
  Agmatine <=> Putrescine. Agmatine + H2O <=> Putrescine + Urea (R01157, EC 3.5.3.11). Catalysed by agmatinase: speB (RJD24_01950).
  Isocitrate <=> Oxalosuccinate. Isocitrate + NADP+ <=> Oxalosuccinate + NADPH + H+ (R01899, EC 1.1.1.42). Catalysed by isocitrate dehydrogenase: icd (RJD24_16475).
  Oxalosuccinate <=> 2-Oxoglutarate. Oxalosuccinate <=> 2-Oxoglutarate + CO2 (R00268, EC 1.1.1.42). Catalysed by isocitrate dehydrogenase: icd.
  (S)-Malate <=> Fumarate. (S)-Malate <=> Fumarate + H2O (R01082, EC 4.2.1.2). Catalysed by fumarate hydratase, class I: RJD24_20575; fumarate hydratase subunit beta: RJD24_10990; fumarate hydratase, class II: fumC (RJD24_06780).
  1D-myo-Inositol 3-phosphate <=> myo-Inositol. 1D-myo-Inositol 3-phosphate + H2O <=> myo-Inositol + Orthophosphate (R01187, EC 3.1.3.25). Catalysed by myo-inositol-1(or 4)-monophosphatase: RJD24_14205.
  Starch <=> D-Glucose 1-phosphate. Starch + Orthophosphate <=> Amylose + D-Glucose 1-phosphate (R02111, EC 2.4.1.1). Catalysed by pullulanase: pulA (RJD24_16855).
  L-Homoserine <=> O-Succinyl-L-homoserine. Succinyl-CoA + L-Homoserine <=> CoA + O-Succinyl-L-homoserine (R01777, EC 2.3.1.46). Catalysed by homoserine O-succinyltransferase/O-acetyltransferase: metA (RJD24_11905).
  Succinate <=> Succinyl-CoA. ATP + Succinate + CoA <=> ADP + Orthophosphate + Succinyl-CoA (R00405, EC 6.2.1.5). Catalysed by succinyl-CoA synthetase alpha subunit: sucD (RJD24_13505); succinyl-CoA synthetase beta subunit: sucC (RJD24_13510).
  Succinate <=> Fumarate. Quinone + Succinate <=> Hydroquinone + Fumarate (R02164, EC 1.3.5.1). Catalysed by succinate dehydrogenase flavoprotein subunit: sdhA (RJD24_16175); succinate dehydrogenase cytochrome b subunit: RJD24_16180.
  L-Threonine <=> Glycine. L-Threonine <=> Glycine + Acetaldehyde (R00751, EC 4.1.2.48). Catalysed by threonine aldolase: ltaE (RJD24_17020).
  L-Threonine <=> 2-Oxobutanoate. L-Threonine <=> 2-Oxobutanoate + Ammonia (R00996, EC 4.3.1.19). Catalysed by threonine dehydratase: ilvA.
  Fe-coproporphyrin III <=> Coproporphyrin III. Fe-coproporphyrin III + 2 H+ <=> Coproporphyrin III + Fe2+ (R11329, EC 4.99.1.9). Catalysed by protoporphyrin/coproporphyrin ferrochelatase: hemH.
  Aminofructose 6-phosphate <=> Iminoerythrose 4-phosphate. Aminofructose 6-phosphate + D-Ribose 5-phosphate <=> Iminoerythrose 4-phosphate + Sedoheptulose 7-phosphate (R06590, EC 2.2.1.1). Catalysed by transketolase: tkt.
  IMP <=> 1-(5'-Phosphoribosyl)-5-formamido-4-imidazolecarboxamide. IMP + H2O <=> 1-(5'-Phosphoribosyl)-5-formamido-4-imidazolecarboxamide (R01127, EC 3.5.4.10). Catalysed by phosphoribosylaminoimidazolecarboxamide formyltransferase / IMP cyclohydrolase: purH (RJD24_21180).
  IMP <=> Xanthosine 5'-phosphate. IMP + NAD+ + H2O <=> Xanthosine 5'-phosphate + NADH + H+ (R01130, EC 1.1.1.205). Catalysed by IMP dehydrogenase: guaB (RJD24_01340).
  Xanthosine 5'-phosphate <=> Xanthine. Xanthosine 5'-phosphate + Diphosphate <=> Xanthine + 5-Phospho-alpha-D-ribose 1-diphosphate (R02142, EC 2.4.2.8). Catalysed by hypoxanthine phosphoribosyltransferase: hpt (RJD24_00950).
  Sulfate <=> Adenylyl sulfate. ATP + Sulfate <=> Diphosphate + Adenylyl sulfate (R00529, EC 2.7.7.4). Catalysed by sulfate adenylyltransferase: sat (RJD24_17335).
  L-Asparagine <=> L-Aspartate. ATP + L-Aspartate + L-Glutamine + H2O <=> AMP + Diphosphate + L-Asparagine + L-Glutamate (R00578, EC 6.3.5.4). Catalysed by asparagine synthase (glutamine-hydrolysing): asnB (RJD24_19830).
  Ethanol <=> Acetaldehyde. Ethanol + NAD+ <=> Acetaldehyde + NADH + H+ (R00754, EC 1.1.1.1). Catalysed by S-(hydroxymethyl)glutathione dehydrogenase / alcohol dehydrogenase: RJD24_08390; acetaldehyde dehydrogenase / alcohol dehydrogenase: adhE (RJD24_10895).
  5-Phosphoribosylamine <=> 5-Phospho-alpha-D-ribose 1-diphosphate. 5-Phosphoribosylamine + Diphosphate + L-Glutamate <=> L-Glutamine + 5-Phospho-alpha-D-ribose 1-diphosphate + H2O (R01072, EC 2.4.2.14). Catalysed by amidophosphoribosyltransferase: purF (RJD24_21195).
  L-Leucine <=> 4-Methyl-2-oxopentanoate. L-Leucine + H2O + NAD+ <=> 4-Methyl-2-oxopentanoate + Ammonia + NADH + H+ (R01088, EC 1.4.1.9). Catalysed by leucine dehydrogenase: bcd.
  Apo-[acyl-carrier protein] <=> Acyl-carrier protein. CoA + Apo-[acyl-carrier protein] <=> Adenosine 3',5'-bisphosphate + Acyl-carrier protein (R01625, EC 2.7.8.7). Catalysed by holo-[acyl-carrier protein] synthase: acpS (RJD24_00135).
  Prunasin <=> Mandelonitrile. Prunasin + H2O <=> Mandelonitrile + D-Glucose (R02558, EC 3.2.1.21). Catalysed by beta-glucosidase: bglX; beta-glucosidase: RJD24_08960.
  N6-Acetyl-LL-2,6-diaminoheptanedioate <=> LL-2,6-Diaminoheptanedioate. N6-Acetyl-LL-2,6-diaminoheptanedioate + H2O <=> Acetate + LL-2,6-Diaminoheptanedioate (R02733, EC 3.5.1.47). Catalysed by N-acetyldiaminopimelate deacetylase: RJD24_14320.
  Prunasin <=> Amygdalin. Prunasin + D-Glucose <=> Amygdalin + H2O (R02985, EC 3.2.1.21). Catalysed by beta-glucosidase: bglX; beta-glucosidase: RJD24_08960.
  5-Phosphoribosylamine <=> 5'-Phosphoribosylglycinamide. ATP + 5-Phosphoribosylamine + Glycine <=> ADP + Orthophosphate + 5'-Phosphoribosylglycinamide (R04144, EC 6.3.4.13). Catalysed by phosphoribosylamine---glycine ligase: purD (RJD24_21175).
  5'-Phosphoribosylglycinamide <=> 5'-Phosphoribosyl-N-formylglycinamide. 10-Formyltetrahydrofolate + 5'-Phosphoribosylglycinamide <=> Tetrahydrofolate + 5'-Phosphoribosyl-N-formylglycinamide (R04325, EC 2.1.2.2). Catalysed by phosphoribosylglycinamide formyltransferase 1: purN (RJD24_21185).
  5'-Phosphoribosyl-N-formylglycinamide <=> 2-(Formamido)-N1-(5'-phosphoribosyl)acetamidine. ATP + 5'-Phosphoribosyl-N-formylglycinamide + L-Glutamine + H2O <=> ADP + Orthophosphate + 2-(Formamido)-N1-(5'-phosphoribosyl)acetamidine + L-Glutamate (R04463, EC 6.3.5.3). Catalysed by phosphoribosylformylglycinamidine synthase subunit PurS: purS (RJD24_21210); phosphoribosylformylglycinamidine synthase subunit PurQ / glutaminase: purQ; phosphoribosylformylglycinamidine synthase subunit PurL: purL (RJD24_21200).
  2-(Formamido)-N1-(5'-phosphoribosyl)acetamidine <=> Aminoimidazole ribotide. ATP + 2-(Formamido)-N1-(5'-phosphoribosyl)acetamidine <=> ADP + Orthophosphate + Aminoimidazole ribotide (R04208, EC 6.3.3.1). Catalysed by phosphoribosylformylglycinamidine cyclo-ligase: purM (RJD24_21190).
  Aminoimidazole ribotide <=> 5-Carboxyamino-1-(5-phospho-D-ribosyl)imidazole. ATP + Aminoimidazole ribotide + HCO3- <=> ADP + Orthophosphate + 5-Carboxyamino-1-(5-phospho-D-ribosyl)imidazole (R07404, EC 6.3.4.18). Catalysed by 5-(carboxyamino)imidazole ribonucleotide synthase: purK (RJD24_21225).
  5-Carboxyamino-1-(5-phospho-D-ribosyl)imidazole <=> 1-(5-Phospho-D-ribosyl)-5-amino-4-imidazolecarboxylate (R07405, EC 5.4.99.18). Catalysed by 5-(carboxyamino)imidazole ribonucleotide mutase: purE (RJD24_21230).
  1-(5-Phospho-D-ribosyl)-5-amino-4-imidazolecarboxylate <=> 1-(5'-Phosphoribosyl)-5-amino-4-(N-succinocarboxamide)-imidazole. ATP + 1-(5-Phospho-D-ribosyl)-5-amino-4-imidazolecarboxylate + L-Aspartate <=> ADP + Orthophosphate + 1-(5'-Phosphoribosyl)-5-amino-4-(N-succinocarboxamide)-imidazole (R04591, EC 6.3.2.6). Catalysed by phosphoribosylaminoimidazole-succinocarboxamide synthase: RJD24_13135.
  1-(5'-Phosphoribosyl)-5-amino-4-(N-succinocarboxamide)-imidazole <=> 1-(5'-Phosphoribosyl)-5-amino-4-imidazolecarboxamide. 1-(5'-Phosphoribosyl)-5-amino-4-(N-succinocarboxamide)-imidazole <=> Fumarate + 1-(5'-Phosphoribosyl)-5-amino-4-imidazolecarboxamide (R04559, EC 4.3.2.2). Catalysed by adenylosuccinate lyase: purB (RJD24_21220).
  1-(5'-Phosphoribosyl)-5-amino-4-imidazolecarboxamide <=> 1-(5'-Phosphoribosyl)-5-formamido-4-imidazolecarboxamide. 10-Formyltetrahydrofolate + 1-(5'-Phosphoribosyl)-5-amino-4-imidazolecarboxamide <=> Tetrahydrofolate + 1-(5'-Phosphoribosyl)-5-formamido-4-imidazolecarboxamide (R04560, EC 2.1.2.3). Catalysed by phosphoribosylaminoimidazolecarboxamide formyltransferase / IMP cyclohydrolase: purH.
  UDP-glucose <=> D-Glucose 1-phosphate. UTP + D-Glucose 1-phosphate <=> Diphosphate + UDP-glucose (R00289, EC 2.7.7.9). Catalysed by UTP--glucose-1-phosphate uridylyltransferase: galU (RJD24_02545), galU (RJD24_12700), galU (RJD24_20710).
  D-Fructose <=> D-Fructose 6-phosphate. ATP + D-Fructose <=> ADP + D-Fructose 6-phosphate (R00760, EC 2.7.1.4). Catalysed by fructokinase: RJD24_09220.
  Enzyme N6-(dihydrolipoyl)lysine + NAD+ <=> Enzyme N6-(lipoyl)lysine + NADH + H+ (R07618, EC 1.8.1.4). Catalysed by dihydrolipoyl dehydrogenase: lpdA.

Other genes on the map
  plsX (RJD24_13625): phosphate acyltransferase [K03621; EC 2.3.1.274]

The pathway described above: Biosynthesis of secondary metabolites - Bacillaceae bacterium IKA-2
KEGG pathway bbam01110

Modules complete in this genome
  Lysine biosynthesis, DAP aminotransferase pathway, aspartate => lysine (M00527)
  Valine/isoleucine biosynthesis, pyruvate => valine / 2-oxobutanoate => isoleucine (M00019)
  Cysteine biosynthesis, serine => cysteine (M00021)
  Shikimate pathway, phosphoenolpyruvate + erythrose-4P => chorismate (M00022)
  Riboflavin biosynthesis, plants and bacteria, GTP => riboflavin/FMN/FAD (M00125)
  Histidine biosynthesis, PRPP => histidine (M00026)
  Glyoxylate cycle (M00012)
  Pantothenate biosynthesis, valine/L-aspartate => pantothenate (M00119)
  C5 isoprenoid biosynthesis, non-mevalonate pathway (M00096)
  Leucine biosynthesis, 2-oxoisovalerate => 2-oxoisocaproate (M00432)
